Lysine biosynthesis in an organism or community that the file does not name
Subsystem of Model Exported from COBRA Toolbox (emilpaulitz/PCM), a genome-scale metabolic model of an organism or community that the file does not name. It holds 8 reactions and 8 genes.

reaction | equation | compartment | EC | gene rule | PMID
R00480: ATP:L-aspartate 4-phosphotransferase | Adenosine 5-triphosphate + Aspartate => Adenosine 5-diphosphate + Aspartyl-4-phosphate | chloroplast | 2.7.2.4 | ATJea_1G37890 or ATJea_3G11080 or ATJea_4G26750 or ATJea_5G21200 | -
R02291: L-Aspartate-4-semialdehyde:NADP+ oxidoreductase (phosphorylating) | NADP+ + Orthophosphate + Aspartate 4-semialdehyde <=> NADPH + H+, proton + Aspartyl-4-phosphate | chloroplast | 1.2.1.11 | - | -
R01773: L-Homoserine:NAD+ oxidoreductase | NAD+ + Homoserine <=> NADH + H+, proton + Aspartate 4-semialdehyde | chloroplast | 1.1.1.3 | ATJea_1G37890 or ATJea_4G26750 | -
R01775: L-homoserine:NADP+ oxidoreductase | NADP+ + Homoserine <=> NADPH + H+, proton + Aspartate 4-semialdehyde | chloroplast | 1.1.1.3 | ATJea_1G37890 or ATJea_4G26750 | -
R04198: 2,3,4,5-tetrahydrodipicolinate:NAD+ 4-oxidoreductase | H2O, water + NAD+ + 2,3,4,5-Tetrahydrodipicolinate <=> NADH + H+, proton + (2S,4S)-4-Hydroxy-2,3,4,5-tetrahydrodipicolinate | chloroplast | 1.17.1.8 | ATJea_2G43060 or ATJea_3G55020 | -
R04199: 2,3,4,5-tetrahydrodipicolinate:NADP+ 4-oxidoreductase | H2O, water + NADP+ + 2,3,4,5-Tetrahydrodipicolinate <=> NADPH + H+, proton + (2S,4S)-4-Hydroxy-2,3,4,5-tetrahydrodipicolinate | chloroplast | 1.17.1.8 | ATJea_2G43060 or ATJea_3G55020 | -
R07613: LL-2,6-diaminoheptanedioate:2-oxoglutarate aminotransferase | alpha-Ketoglutarate, 2-Oxoglutarate + Diaminopimelate <=> H2O, water + Glutamate + H+, proton + 2,3,4,5-Tetrahydrodipicolinate | chloroplast | 2.6.1.83 | ATJea_4G40620 | -
R02735: LL-2,6-Diaminoheptanedioate 2-epimerase | Diaminopimelate <=> meso-Diaminopimelate | chloroplast | 5.1.1.7 | ATJea_3G49080 | -

Genes: ATJea_1G37890, ATJea_3G11080, ATJea_4G26750, ATJea_5G21200, ATJea_3G49080, ATJea_2G43060, ATJea_3G55020, ATJea_4G40620